A KEGG organism pathway
Organism: Acinetobacter baumannii AB030 (Prokaryotes > Bacteria > other Gammaproteobacteria > Acinetobacter) (part 1 of 2)
Derived from the reference map by orthology, which does not show that the pathway is active here.

## Reaction sequence 1
Step 1: L-Glutamate => L-Glutamyl-tRNA(Glu). tRNA(Glu) + L-Glutamate + ATP <=> L-Glutamyl-tRNA(Glu) + Diphosphate + AMP (R05578, EC 6.1.1.17). Catalysed by glutamyl-tRNA synthetase: IX87_12870.
Step 2: L-Glutamyl-tRNA(Glu) => (S)-4-Amino-5-oxopentanoate. L-Glutamyl-tRNA(Glu) + NADPH + H+ <=> (S)-4-Amino-5-oxopentanoate + tRNA(Glu) + NADP+ (R04109, EC 1.2.1.70). Catalysed by glutamyl-tRNA reductase: IX87_18515.
Step 3: (S)-4-Amino-5-oxopentanoate => 5-Aminolevulinate. 5-Aminolevulinate <=> (S)-4-Amino-5-oxopentanoate (R02272, EC 5.4.3.8). Catalysed by glutamate-1-semialdehyde 2,1-aminomutase: IX87_08985.
Step 4: 5-Aminolevulinate => Porphobilinogen. 2 5-Aminolevulinate <=> Porphobilinogen + 2 H2O (R00036, EC 4.2.1.24). Catalysed by porphobilinogen synthase: IX87_01620.
Step 5: Porphobilinogen => Hydroxymethylbilane. 4 Porphobilinogen + H2O <=> Hydroxymethylbilane + 4 Ammonia (R00084, EC 2.5.1.61). Catalysed by hydroxymethylbilane synthase: IX87_15860.
Step 6: Hydroxymethylbilane => Uroporphyrinogen III. Hydroxymethylbilane <=> Uroporphyrinogen III + H2O (R03165, EC 4.2.1.75). Catalysed by uroporphyrinogen-III synthase: IX87_15865.
Step 7: Uroporphyrinogen III => Coproporphyrinogen III. Uroporphyrinogen III <=> Coproporphyrinogen III + 4 CO2 (R03197, EC 4.1.1.37). Catalysed by uroporphyrinogen decarboxylase: IX87_08605.
Step 8: Coproporphyrinogen III => Protoporphyrinogen IX. Coproporphyrinogen III + Oxygen <=> Protoporphyrinogen IX + 2 CO2 + 2 H2O (R03220, EC 1.3.3.3). Catalysed by coproporphyrinogen III oxidase: IX87_12280.
Step 9: Protoporphyrinogen IX => Protoporphyrin. Protoporphyrinogen IX + 3 Acceptor <=> Protoporphyrin + 3 Reduced acceptor (R12605, EC 1.3.99.-). Catalysed by protoporphyrinogen IX oxidase: IX87_01855.
Step 10: Protoporphyrin => Heme. Protoporphyrin + Fe2+ <=> Heme + 2 H+ (R00310, EC 4.98.1.1). Catalysed by protoporphyrin/coproporphyrin ferrochelatase: IX87_16460.

## Reaction sequence 2
Step 1: Malonyl-[acyl-carrier protein] => Malonyl-[acp] methyl ester. S-Adenosyl-L-methionine + Malonyl-[acyl-carrier protein] <=> S-Adenosyl-L-homocysteine + Malonyl-[acp] methyl ester (R09543, EC 2.1.1.197). Catalysed by malonyl-CoA O-methyltransferase: IX87_18370.
Step 2: Malonyl-[acp] methyl ester => 3-Ketoglutaryl-[acp] methyl ester. Malonyl-[acp] methyl ester + Malonyl-[acyl-carrier protein] <=> 3-Ketoglutaryl-[acp] methyl ester + CO2 + Acyl-carrier protein (R10115, EC 2.3.1.41). Catalysed by 3-oxoacyl-[acyl-carrier-protein] synthase I: IX87_01850, IX87_15020.
Step 3: 3-Ketoglutaryl-[acp] methyl ester => 3-Hydroxyglutaryl-[acp] methyl ester. 3-Ketoglutaryl-[acp] methyl ester + NADPH + H+ <=> 3-Hydroxyglutaryl-[acp] methyl ester + NADP+ (R10116, EC 1.1.1.100). Catalysed by 3-oxoacyl-[acyl-carrier protein] reductase: IX87_03190, fabG (IX87_06260), IX87_18420, IX87_20755.
Step 4: 3-Hydroxyglutaryl-[acp] methyl ester => Enoylglutaryl-[acp] methyl ester. 3-Hydroxyglutaryl-[acp] methyl ester <=> Enoylglutaryl-[acp] methyl ester + H2O (R10117, EC 4.2.1.59). Catalysed by 3-hydroxyacyl-[acyl-carrier-protein] dehydratase: IX87_21625.
Step 5: Enoylglutaryl-[acp] methyl ester => Glutaryl-[acp] methyl ester. Enoylglutaryl-[acp] methyl ester + NADPH + H+ <=> Glutaryl-[acp] methyl ester + NADP+ (R10118, EC 1.3.1.10). Catalysed by enoyl-[acyl-carrier protein] reductase I: IX87_17170.
Step 6: Glutaryl-[acp] methyl ester => 3-Ketopimeloyl-[acp] methyl ester. Glutaryl-[acp] methyl ester + Malonyl-[acyl-carrier protein] <=> 3-Ketopimeloyl-[acp] methyl ester + CO2 + Acyl-carrier protein (R10119, EC 2.3.1.41). Catalysed by 3-oxoacyl-[acyl-carrier-protein] synthase I: IX87_01850, IX87_15020.
Step 7: 3-Ketopimeloyl-[acp] methyl ester => 3-Hydroxypimeloyl-[acp] methyl ester. 3-Ketopimeloyl-[acp] methyl ester + NADPH + H+ <=> 3-Hydroxypimeloyl-[acp] methyl ester + NADP+ (R10120, EC 1.1.1.100). Catalysed by 3-oxoacyl-[acyl-carrier protein] reductase: IX87_03190, fabG, IX87_18420, IX87_20755.
Step 8: 3-Hydroxypimeloyl-[acp] methyl ester => Enoylpimeloyl-[acp] methyl ester. 3-Hydroxypimeloyl-[acp] methyl ester <=> Enoylpimeloyl-[acp] methyl ester + H2O (R10121, EC 4.2.1.59). Catalysed by 3-hydroxyacyl-[acyl-carrier-protein] dehydratase: IX87_21625.
Step 9: Enoylpimeloyl-[acp] methyl ester => Pimeloyl-[acyl-carrier protein] methyl ester. Enoylpimeloyl-[acp] methyl ester + NADPH + H+ <=> Pimeloyl-[acyl-carrier protein] methyl ester + NADP+ (R10122, EC 1.3.1.10). Catalysed by enoyl-[acyl-carrier protein] reductase I: IX87_17170.
Step 10: Pimeloyl-[acyl-carrier protein] methyl ester => Pimeloyl-[acyl-carrier protein]. Pimeloyl-[acyl-carrier protein] methyl ester + H2O <=> Pimeloyl-[acyl-carrier protein] + Methanol (R09725, EC 3.1.1.85). Catalysed by pimeloyl-[acyl-carrier protein] methyl ester esterase: IX87_18355.

## Reaction sequence 3
Step 1: L-Glutamyl-tRNA(Glu) => (S)-4-Amino-5-oxopentanoate. Reaction R04109 (IX87_18515), as in step 2 of reaction sequence 1.
Step 2: (S)-4-Amino-5-oxopentanoate => 5-Aminolevulinate. Reaction R02272 (IX87_08985), as in step 3 of reaction sequence 1.
Step 3: 5-Aminolevulinate => Porphobilinogen. Reaction R00036 (IX87_01620), as in step 4 of reaction sequence 1.
Step 4: Porphobilinogen => Hydroxymethylbilane. Reaction R00084 (IX87_15860), as in step 5 of reaction sequence 1.
Step 5: Hydroxymethylbilane => Uroporphyrinogen III. Reaction R03165 (IX87_15865), as in step 6 of reaction sequence 1.
Step 6: Uroporphyrinogen III => Precorrin 2. 2 S-Adenosyl-L-methionine + Uroporphyrinogen III <=> 2 S-Adenosyl-L-homocysteine + Precorrin 2 (R03194, EC 2.1.1.107). Catalysed by uroporphyrin-III C-methyltransferase / precorrin-2 dehydrogenase / sirohydrochlorin ferrochelatase: IX87_10200.
Step 7: Precorrin 2 => Sirohydrochlorin. Precorrin 2 + NAD+ <=> Sirohydrochlorin + NADH + H+ (R03947, EC 1.3.1.76). Catalysed by uroporphyrin-III C-methyltransferase / precorrin-2 dehydrogenase / sirohydrochlorin ferrochelatase: IX87_10200.
Step 8: Sirohydrochlorin => Siroheme. Siroheme + 2 H+ <=> Fe2+ + Sirohydrochlorin (R02864, EC 4.99.1.4). Catalysed by uroporphyrin-III C-methyltransferase / precorrin-2 dehydrogenase / sirohydrochlorin ferrochelatase: IX87_10200.

## Reaction sequence 4 (genes listed for only part of it)
Step 1: GTP => Formamidopyrimidine nucleoside triphosphate. GTP + H2O <=> Formamidopyrimidine nucleoside triphosphate (R00428, EC 3.5.4.16). Catalysed by GTP cyclohydrolase IA: IX87_08570.
Step 2: Formamidopyrimidine nucleoside triphosphate => 2,5-Diaminopyrimidine nucleoside triphosphate. Formamidopyrimidine nucleoside triphosphate + H2O <=> 2,5-Diaminopyrimidine nucleoside triphosphate + Formate (R05046, EC 3.5.4.16). Catalysed by GTP cyclohydrolase IA: IX87_08570.
Step 3: 2,5-Diaminopyrimidine nucleoside triphosphate <=> 2,5-Diamino-6-(5'-triphosphoryl-3',4'-trihydroxy-2'-oxopentyl)-amino-4-oxopyrimidine (R05048, EC 3.5.4.16). Catalysed by GTP cyclohydrolase IA: IX87_08570.
Step 4: 2,5-Diamino-6-(5'-triphosphoryl-3',4'-trihydroxy-2'-oxopentyl)-amino-4-oxopyrimidine => 7,8-Dihydroneopterin 3'-triphosphate. 7,8-Dihydroneopterin 3'-triphosphate + H2O <=> 2,5-Diamino-6-(5'-triphosphoryl-3',4'-trihydroxy-2'-oxopentyl)-amino-4-oxopyrimidine (R04639, EC 3.5.4.16). Catalysed by GTP cyclohydrolase IA: IX87_08570.
Step 5: 7,8-Dihydroneopterin 3'-triphosphate => Dihydroneopterin phosphate. Reaction R04638. No gene is listed for this step.
Step 6: Dihydroneopterin phosphate => 7,8-Dihydroneopterin. Reaction R04621. No gene is listed for this step.
- Alternative to steps 5-6: 7,8-Dihydroneopterin 3'-triphosphate => 7,8-Dihydroneopterin. 7,8-Dihydroneopterin 3'-triphosphate + 3 H2O <=> 7,8-Dihydroneopterin + 3 Orthophosphate (R04620, EC 3.1.3.1). Catalysed by alkaline phosphatase D: IX87_09935.
Step 7: 7,8-Dihydroneopterin => 6-(Hydroxymethyl)-7,8-dihydropterin. 7,8-Dihydroneopterin <=> Glycolaldehyde + 6-(Hydroxymethyl)-7,8-dihydropterin (R03504, EC 4.1.2.25). Catalysed by 7,8-dihydroneopterin aldolase/epimerase/oxygenase: IX87_06705.
Step 8: 6-(Hydroxymethyl)-7,8-dihydropterin => 6-Hydroxymethyl-7,8-dihydropterin diphosphate. ATP + 6-(Hydroxymethyl)-7,8-dihydropterin <=> AMP + 6-Hydroxymethyl-7,8-dihydropterin diphosphate (R03503, EC 2.7.6.3). Catalysed by 2-amino-4-hydroxy-6-hydroxymethyldihydropteridine diphosphokinase: IX87_06700, IX87_17415.
Step 9: From the product of step 7: 6-(Hydroxymethyl)-7,8-dihydropterin => Dihydropteroate. 6-(Hydroxymethyl)-7,8-dihydropterin + 4-Aminobenzoate <=> Dihydropteroate + H2O (R03066, EC 2.5.1.15). Catalysed by dihydropteroate synthase: folP (IX87_09955).
Step 10: From the product of step 8: 6-Hydroxymethyl-7,8-dihydropterin diphosphate => Dihydropteroate. 6-Hydroxymethyl-7,8-dihydropterin diphosphate + 4-Aminobenzoate <=> Diphosphate + Dihydropteroate (R03067, EC 2.5.1.15). Catalysed by dihydropteroate synthase: folP.
Step 11: Dihydropteroate => Dihydrofolate. ATP + Dihydropteroate + L-Glutamate <=> ADP + Orthophosphate + Dihydrofolate (R02237, EC 6.3.2.12, 6.3.2.17). Catalysed by dihydrofolate synthase / folylpolyglutamate synthase: IX87_11225.
Step 12: Dihydrofolate <=> Tetrahydrofolate. Tetrahydrofolate + NAD+ <=> Dihydrofolate + NADH + H+ (R00936, EC 1.5.1.3). Catalysed by dihydrofolate reductase: IX87_16885. Alternatively: Tetrahydrofolate + NADP+ <=> Dihydrofolate + NADPH + H+ (R00939, EC 1.5.1.3). Catalysed by dihydrofolate reductase: IX87_16885.

## Reaction sequence 5
Step 1: UMP <=> UDP. ATP + UMP <=> ADP + UDP (R00158, EC 2.7.4.22). Catalysed by uridylate kinase: IX87_21670.
Step 2: UDP <=> UTP. ATP + UDP <=> ADP + UTP (R00156, EC 2.7.4.6). Catalysed by nucleoside-diphosphate kinase: IX87_17090.
Step 3: UTP => CTP. ATP + UTP + Ammonia <=> ADP + Orthophosphate + CTP (R00571, EC 6.3.4.2). Catalysed by CTP synthase: pyrG (IX87_20950). Alternatively: ATP + UTP + L-Glutamine + H2O <=> ADP + Orthophosphate + CTP + L-Glutamate (R00573, EC 6.3.4.2). Catalysed by CTP synthase: pyrG.
Step 4: CTP <=> CDP. ATP + CDP <=> ADP + CTP (R00570, EC 2.7.4.6). Catalysed by nucleoside-diphosphate kinase: IX87_17090.

## Reaction sequence 6
Step 1: Pantothenate => D-4'-Phosphopantothenate. ATP + Pantothenate <=> ADP + D-4'-Phosphopantothenate (R03018, EC 2.7.1.33). Catalysed by type III pantothenate kinase: IX87_18290.
Step 2: D-4'-Phosphopantothenate => (R)-4'-Phosphopantothenoyl-L-cysteine. CTP + D-4'-Phosphopantothenate + L-Cysteine <=> CMP + Diphosphate + (R)-4'-Phosphopantothenoyl-L-cysteine (R04231, EC 6.3.2.5). Catalysed by phosphopantothenoylcysteine decarboxylase / phosphopantothenate---cysteine ligase: IX87_11520.
Step 3: (R)-4'-Phosphopantothenoyl-L-cysteine => Pantetheine 4'-phosphate. (R)-4'-Phosphopantothenoyl-L-cysteine <=> Pantetheine 4'-phosphate + CO2 (R03269, EC 4.1.1.36). Catalysed by phosphopantothenoylcysteine decarboxylase / phosphopantothenate---cysteine ligase: IX87_11520.
Step 4: Pantetheine 4'-phosphate => Dephospho-CoA. ATP + Pantetheine 4'-phosphate <=> Diphosphate + Dephospho-CoA (R03035, EC 2.7.7.3). Catalysed by pantetheine-phosphate adenylyltransferase: IX87_01935.
Step 5: Dephospho-CoA => CoA. ATP + Dephospho-CoA <=> ADP + CoA (R00130, EC 2.7.1.24). Catalysed by dephospho-CoA kinase: IX87_16190.

## Reaction sequence 7
Step 1: Pimeloyl-[acyl-carrier protein] => 8-Amino-7-oxononanoate. Pimeloyl-[acyl-carrier protein] + L-Alanine <=> 8-Amino-7-oxononanoate + Acyl-carrier protein + CO2 (R10124, EC 2.3.1.47). Catalysed by 8-amino-7-oxononanoate synthase: IX87_18365.
Step 2: New starting compound: Pimeloyl-CoA => 8-Amino-7-oxononanoate. Pimeloyl-CoA + L-Alanine <=> 8-Amino-7-oxononanoate + CoA + CO2 (R03210, EC 2.3.1.47). Catalysed by 8-amino-7-oxononanoate synthase: IX87_18365.
Step 3: 8-Amino-7-oxononanoate => 7,8-Diaminononanoate. S-Adenosyl-L-methionine + 8-Amino-7-oxononanoate <=> S-Adenosyl-4-methylthio-2-oxobutanoate + 7,8-Diaminononanoate (R03231, EC 2.6.1.62). Catalysed by adenosylmethionine---8-amino-7-oxononanoate aminotransferase: IX87_18360.
Step 4: 7,8-Diaminononanoate => Dethiobiotin. ATP + 7,8-Diaminononanoate + CO2 <=> ADP + Orthophosphate + Dethiobiotin (R03182, EC 6.3.3.3). Catalysed by dethiobiotin synthetase: IX87_18375.
Step 5: Dethiobiotin => Biotin. Dethiobiotin + Sulfur donor + 2 S-Adenosyl-L-methionine + 2 e- + 2 H+ <=> Biotin + 2 L-Methionine + 2 5'-Deoxyadenosine (R01078, EC 2.8.1.6). Catalysed by biotin synthase: IX87_02595.

## Reaction sequence 8
Step 1: IMP => N6-(1,2-Dicarboxyethyl)-AMP. GTP + IMP + L-Aspartate <=> GDP + Orthophosphate + N6-(1,2-Dicarboxyethyl)-AMP (R01135, EC 6.3.4.4). Catalysed by adenylosuccinate synthase: IX87_04750.
Step 2: N6-(1,2-Dicarboxyethyl)-AMP => AMP. N6-(1,2-Dicarboxyethyl)-AMP <=> Fumarate + AMP (R01083, EC 4.3.2.2). Catalysed by adenylosuccinate lyase: IX87_08865.
Step 3: AMP => ADP. ATP + AMP <=> 2 ADP (R00127, EC 2.7.4.3). Catalysed by adenylate kinase: IX87_00385.
Step 4: ADP => ATP. ATP + NDP <=> ADP + Nucleoside triphosphate (R00331, EC 2.7.4.6). Catalysed by nucleoside-diphosphate kinase: IX87_17090.

## Reaction sequence 9
Step 1: Octanoyl-[acp] => [Lipoyl-carrier protein E2]-N6-octanoyl-L-lysine. Octanoyl-[acp] + Lipoyl-carrier protein E2 <=> [Lipoyl-carrier protein E2]-N6-octanoyl-L-lysine + Acyl-carrier protein (R12427, EC 2.3.1.181). Catalysed by lipoyl(octanoyl) transferase: IX87_10165.
Step 2: [Lipoyl-carrier protein E2]-N6-octanoyl-L-lysine => Enzyme N6-(dihydrolipoyl)lysine. [Lipoyl-carrier protein E2]-N6-octanoyl-L-lysine + [Fe-S] cluster scaffold protein carrying a [4Fe-4S]2+ cluster + 2 S-Adenosyl-L-methionine + 2 Reduced [2Fe-2S] ferredoxin + 8 H+ <=> Enzyme N6-(dihydrolipoyl)lysine + [Fe-S] cluster scaffold protein + 2 Hydrogen sulfide + 4 Fe2+ + 2 L-Methionine + 2 5'-Deoxyadenosine + 2 Oxidized [2Fe-2S] ferredoxin (R12423, EC 2.8.1.8). Catalysed by lipoyl synthase: IX87_08025, IX87_19385.
Step 3: From the substrate of step 1: Octanoyl-[acp] => [Glycine cleavage system H]-N6-octanoyl-L-lysine. Octanoyl-[acp] + Glycine cleavage system H <=> [Glycine cleavage system H]-N6-octanoyl-L-lysine + Acyl-carrier protein (R12428, EC 2.3.1.181). Catalysed by lipoyl(octanoyl) transferase: IX87_10165.
Step 4: [Glycine cleavage system H]-N6-octanoyl-L-lysine => Dihydrolipoylprotein. [Glycine cleavage system H]-N6-octanoyl-L-lysine + [Fe-S] cluster scaffold protein carrying a [4Fe-4S]2+ cluster + 2 S-Adenosyl-L-methionine + 2 Reduced [2Fe-2S] ferredoxin + 8 H+ <=> Dihydrolipoylprotein + [Fe-S] cluster scaffold protein + 2 Hydrogen sulfide + 4 Fe2+ + 2 L-Methionine + 2 5'-Deoxyadenosine + 2 Oxidized [2Fe-2S] ferredoxin (R12424, EC 2.8.1.8). Catalysed by lipoyl synthase: IX87_08025, IX87_19385.

## Reaction sequence 10
Step 1: L-Glutamate => gamma-L-Glutamyl-L-cysteine. ATP + L-Glutamate + L-Cysteine <=> ADP + Orthophosphate + gamma-L-Glutamyl-L-cysteine (R00894, EC 6.3.2.2). Catalysed by glutamate---cysteine ligase: IX87_13900.
Step 2: gamma-L-Glutamyl-L-cysteine => Glutathione. ATP + gamma-L-Glutamyl-L-cysteine + Glycine <=> ADP + Orthophosphate + Glutathione (R00497, EC 6.3.2.3). Catalysed by glutathione synthase: IX87_13715.

## Reaction sequence 11 (genes listed for only part of it)
Step 1: GTP => 2,5-Diamino-6-(5-phospho-D-ribosylamino)pyrimidin-4(3H)-one. GTP + 4 H2O <=> Formate + 2,5-Diamino-6-(5-phospho-D-ribosylamino)pyrimidin-4(3H)-one + 2 Orthophosphate (R00425, EC 3.5.4.25). Catalysed by GTP cyclohydrolase II: IX87_12275; 3,4-dihydroxy 2-butanone 4-phosphate synthase / GTP cyclohydrolase II: IX87_13995.
Step 2: 2,5-Diamino-6-(5-phospho-D-ribosylamino)pyrimidin-4(3H)-one => 5-Amino-6-(5'-phosphoribosylamino)uracil. 2,5-Diamino-6-(5-phospho-D-ribosylamino)pyrimidin-4(3H)-one + H2O <=> 5-Amino-6-(5'-phosphoribosylamino)uracil + Ammonia (R03459, EC 3.5.4.26). Catalysed by diaminohydroxyphosphoribosylaminopyrimidine deaminase / 5-amino-6-(5-phosphoribosylamino)uracil reductase: IX87_15655.
Step 3: 5-Amino-6-(5'-phosphoribosylamino)uracil => 5-Amino-6-(5'-phospho-D-ribitylamino)uracil. 5-Amino-6-(5'-phospho-D-ribitylamino)uracil + NADP+ <=> 5-Amino-6-(5'-phosphoribosylamino)uracil + NADPH + H+ (R03458, EC 1.1.1.193). Catalysed by diaminohydroxyphosphoribosylaminopyrimidine deaminase / 5-amino-6-(5-phosphoribosylamino)uracil reductase: IX87_15655.
Step 4: 5-Amino-6-(5'-phospho-D-ribitylamino)uracil => 5-Amino-6-(1-D-ribitylamino)uracil. Reaction R07280. No gene is listed for this step.
Step 5: New starting compound: D-Ribulose 5-phosphate => L-3,4-Dihydroxybutan-2-one 4-phosphate. D-Ribulose 5-phosphate <=> L-3,4-Dihydroxybutan-2-one 4-phosphate + Formate (R07281, EC 4.1.99.12). Catalysed by 3,4-dihydroxy 2-butanone 4-phosphate synthase: IX87_18445; 3,4-dihydroxy 2-butanone 4-phosphate synthase / GTP cyclohydrolase II: IX87_13995.
Step 6: 5-Amino-6-(1-D-ribitylamino)uracil + L-3,4-Dihydroxybutan-2-one 4-phosphate => 6,7-Dimethyl-8-(D-ribityl)lumazine. 5-Amino-6-(1-D-ribitylamino)uracil + L-3,4-Dihydroxybutan-2-one 4-phosphate <=> 6,7-Dimethyl-8-(D-ribityl)lumazine + 2 H2O + Orthophosphate (R04457, EC 2.5.1.78). Catalysed by 6,7-dimethyl-8-ribityllumazine synthase: ribH (IX87_14000).
Step 7: 6,7-Dimethyl-8-(D-ribityl)lumazine => Riboflavin. 2 6,7-Dimethyl-8-(D-ribityl)lumazine <=> Riboflavin + 5-Amino-6-(1-D-ribitylamino)uracil (R00066, EC 2.5.1.9). Catalysed by riboflavin synthase: IX87_15665.
Step 8: Riboflavin => FMN. ATP + Riboflavin <=> ADP + FMN (R00549, EC 2.7.1.26). Catalysed by riboflavin kinase / FMN adenylyltransferase: IX87_14690.
Step 9: FMN => FAD. ATP + FMN <=> Diphosphate + FAD (R00161, EC 2.7.7.2). Catalysed by riboflavin kinase / FMN adenylyltransferase: IX87_14690.

## Reaction sequence 12 (genes listed for only part of it)
Step 1: Chorismate <=> 4-Hydroxybenzoate. 4-Hydroxybenzoate + Pyruvate <=> Chorismate (R01302, EC 4.1.3.40). Catalysed by chorismate lyase: IX87_08125.
Step 2: 4-Hydroxybenzoate + all-trans-Polyprenyl diphosphate => 4-Hydroxy-3-polyprenylbenzoate. all-trans-Polyprenyl diphosphate + 4-Hydroxybenzoate <=> 4-Hydroxy-3-polyprenylbenzoate + Diphosphate (R05000, EC 2.5.1.39). Catalysed by 4-hydroxybenzoate polyprenyltransferase: ubiA (IX87_08120).
Step 3: 4-Hydroxy-3-polyprenylbenzoate => 2-Polyprenylphenol. Reaction R04985. No gene is listed for this step.
Step 4: 2-Polyprenylphenol => 2-Polyprenyl-6-hydroxyphenol. 2-Polyprenylphenol + NADPH + H+ + Oxygen <=> 2-Polyprenyl-6-hydroxyphenol + NADP+ + H2O (R08768, EC 1.14.13.240). Catalysed by 2-polyprenylphenol 6-hydroxylase: IX87_05740.
Step 5: 2-Polyprenyl-6-hydroxyphenol => 2-Polyprenyl-6-methoxyphenol. 2-Polyprenyl-6-hydroxyphenol + S-Adenosyl-L-methionine <=> 2-Polyprenyl-6-methoxyphenol + S-Adenosyl-L-homocysteine (R08769, EC 2.1.1.222). Catalysed by 2-polyprenyl-6-hydroxyphenyl methylase / 3-demethylubiquinone-9 3-methyltransferase: IX87_14760.
Step 6: 2-Polyprenyl-6-methoxyphenol => 2-Methoxy-6-all-trans-polyprenyl-1,4-benzoquinol. 2-Polyprenyl-6-methoxyphenol + Oxygen <=> 2-Methoxy-6-all-trans-polyprenyl-1,4-benzoquinol + H2O (R12658, EC 1.14.13.-). Catalysed by 2-octaprenyl-6-methoxyphenol hydroxylase: IX87_05745.
Step 7: 2-Methoxy-6-all-trans-polyprenyl-1,4-benzoquinol => 5-Methoxy-2-methyl-3-(all-trans-polyprenyl)benzene-1,4-diol. S-Adenosyl-L-methionine + 2-Methoxy-6-all-trans-polyprenyl-1,4-benzoquinol <=> S-Adenosyl-L-homocysteine + 5-Methoxy-2-methyl-3-(all-trans-polyprenyl)benzene-1,4-diol (R09737, EC 2.1.1.201). Catalysed by demethylmenaquinone methyltransferase / 2-methoxy-6-polyprenyl-1,4-benzoquinol methylase: IX87_16320.

This pathway is Biosynthesis of cofactors - Acinetobacter baumannii AB030.
KEGG pathway abau01240
Class: Pathway map
